Tyrosine metabolism in Escherichia coli DEC4A
Subsystem of AGORA2 Escherichia coli DEC4A, a genome-scale metabolic model of Escherichia coli DEC4A, version 2.01. It holds 9 reactions and 15 genes.

- 3,4-Dihydroxymandelaldehyde + H+ + NADH <-> 3,4-Dihydroxyphenylethyleneglycol + NAD+ in the cytosol. 3, 4-Dihydroxyphenylethyleneglycol:NAD+ Oxidoreductase (EC 1.1.1.1), encoded by BD60_RS23370 or BD60_RS05390 or BD60_RS01895 or BD60_RS16965.
- 2,5-dihydroxybenzoate + O2 <-> H+ + Maleylpyruvate in the cytosol. Gentisate:oxygen 1,2-oxidoreductase (decyclizing), encoded by BD60_RS12110 or WP_000131688.1.
- Maleylpyruvate <-> 3-Fumarylpyruvate in the cytosol. 3-Maleylpyruvate cis-trans-isomerase, encoded by WP_000861334.1.
- L-Arogenate + NAD+ <-> CO2 + NADH + L-tyrosine in the cytosol. Arogenate dehydrogenase (NAD+) (EC 1.3.1.43), encoded by 868149.3.3219_10_23.peg.
- S-Adenosyl-L-methionine + NADPH + L-tyrosine <-> 5-Deoxyadenosine + H+ + Iminoglycine + L-methionine + NADP+ + p-Cresol in the cytosol. 2-iminoacetate synthase, encoded by 868149.3.4441.peg.
- 2-Oxoglutarate + L-tyrosine <-> 3-(4-hydroxyphenyl)pyruvate + L-glutamate in the cytosol. Tyrosine Transaminase (EC 2.6.1.1, 2.6.1.5, 2.6.1.57, 2.6.1.9), encoded by 868149.3.1728_21.peg or 868149.3.2604_20.peg or 868149.3.4476_16.peg or 868149.3.904_16_21.peg or 868149.3.904_16_21.peg.
- 2 3-(4-hydroxyphenyl)pyruvate + O2 -> 2 4-hydroxyphenylacetate + 2 CO2 in the cytosol. 4-Hydroxyphenylpyruvate:oxygen oxidoreductase (decarboxylating), encoded by WP_000815358.1.
- NAD+ + Prephenate -> 3-(4-hydroxyphenyl)pyruvate + CO2 + NADH in the cytosol. prephenate dehydrogenase (EC 1.3.1.12), encoded by 868149.3.3219_10_23.peg.
- NADP+ + Prephenate -> 3-(4-hydroxyphenyl)pyruvate + CO2 + NADPH in the cytosol. PrephenateNADP+ oxidoreductase(decarboxylating) (EC 1.3.1.13), encoded by BD60_RS09930.